Cardiolipin Biosynthesis CL(a-13:0/a-17:0/i-16:0/a-13:0)[rac] (SMP0594647)

Organism: Rattus norvegicus
Category: Metabolite Pathway / Metabolic
Propagated by homology from SMP0366368

Summary:
Cardiolipin (CL) is an important component of the inner mitochondrial membrane where it constitutes about 20% of the total lipid composition. It is essential for the optimal function of numerous enzymes that are involved in mitochondrial energy metabolism (Wikipedia). Cardiolipin biosynthesis occurs mainly in the mitochondria, but there also exists an alternative synthesis route for CDP-diacylglycerol that takes place in the endoplasmic reticulum. This second route may supplement this pathway. All membrane-localized enzymes are coloured dark green in the image. First, dihydroxyacetone phosphate (or glycerone phosphate) from glycolysis is used by the cytosolic enzyme glycerol-3-phosphate dehydrogenase [NAD(+)] to synthesize sn-glycerol 3-phosphate. Second, the mitochondrial outer membrane enzyme glycerol-3-phosphate acyltransferase esterifies an acyl-group to the sn-1 position of sn-glycerol 3-phosphate to form 1-acyl-sn-glycerol 3-phosphate (lysophosphatidic acid or LPA). Third, the enzyme 1-acyl-sn-glycerol-3-phosphate acyltransferase converts LPA into phosphatidic acid (PA or 1,2-diacyl-sn-glycerol 3-phosphate) by esterifying an acyl-group to the sn-2 position of the glycerol backbone. PA is then transferred to the inner mitochondrial membrane to continue cardiolipin synthesis. Fourth, magnesium-dependent phosphatidate cytidylyltransferase catalyzes the conversion of PA into CDP-diacylglycerol. Fifth, CDP-diacylglycerol--glycerol-3-phosphate 3-phosphatidyltransferase synthesizes phosphatidylglycerophosphate (PGP). Sixth, phosphatidylglycerophosphatase and protein-tyrosine phosphatase dephosphorylates PGP to form phosphatidylglycerol (PG). Last, cardiolipin synthase catalyzes the synthesis of cardiolipin by transferring a phosphatidyl group from a second CDP-diacylglycerol to PG. It requires a divalent metal cation cofactor.

References:
PMID 15057822, PMID 22673903, PMID 15489334, PMID 15632090